One subsystem of ecModel_batch (SysBioChalmers/EnzymeConstrained_humanModels), a genome-scale metabolic model of Homo sapiens: 32 reactions and 3 genes.

- CoA + GTP + itaconate => pmet_HMR_8662 in the mitochondria. (arm), encoded by SUCLA2 or SUCLG1 or SUCLG2.
- pmet_HMR_8662 [mitochondria] + 6.8927e-06 prot_Q9P2R7 [extracellular] => GDP [mitochondria] + itaconyl-CoA [mitochondria] + Pi [mitochondria]. (No1), encoded by SUCLA2.
- ADP + itaconyl-CoA + Pi => pmet_HMR_8663 in the mitochondria. (arm), encoded by SUCLA2 or SUCLG1 or SUCLG2.
- 1.2626e-05 prot_Q9P2R7 [extracellular] + pmet_HMR_8663 [mitochondria] => ATP [mitochondria] + CoA [mitochondria] + itaconate [mitochondria]. (No1), encoded by SUCLA2.
- ATP + CoA + itaconate => pmet_HMR_8663_REV in the mitochondria. (reversible) (arm), encoded by SUCLA2 or SUCLG1 or SUCLG2.
- 4.7241e-06 prot_Q9P2R7 [extracellular] + pmet_HMR_8663_REV [mitochondria] => ADP [mitochondria] + itaconyl-CoA [mitochondria] + Pi [mitochondria]. (reversible) (No1), encoded by SUCLA2.
- GDP + itaconyl-CoA + Pi => pmet_HMR_8662_REV in the mitochondria. (reversible) (arm), encoded by SUCLA2 or SUCLG1 or SUCLG2.
- 9.9206e-07 prot_Q9P2R7 [extracellular] + pmet_HMR_8662_REV [mitochondria] => CoA [mitochondria] + GTP [mitochondria] + itaconate [mitochondria]. (reversible) (No1), encoded by SUCLA2.
- 9.9206e-07 prot_P53597 [extracellular] + pmet_HMR_8662_REV [mitochondria] => CoA [mitochondria] + GTP [mitochondria] + itaconate [mitochondria]. (reversible) (No2), encoded by SUCLG1.
- 1.6947e-05 prot_Q96I99 [extracellular] + pmet_HMR_8662_REV [mitochondria] => CoA [mitochondria] + GTP [mitochondria] + itaconate [mitochondria]. (reversible) (No3), encoded by SUCLG2.
- 4.7241e-06 prot_P53597 [extracellular] + pmet_HMR_8663_REV [mitochondria] => ADP [mitochondria] + itaconyl-CoA [mitochondria] + Pi [mitochondria]. (reversible) (No2), encoded by SUCLG1.
- 1.6947e-05 prot_Q96I99 [extracellular] + pmet_HMR_8663_REV [mitochondria] => ADP [mitochondria] + itaconyl-CoA [mitochondria] + Pi [mitochondria]. (reversible) (No3), encoded by SUCLG2.
- 1.2626e-05 prot_P53597 [extracellular] + pmet_HMR_8663 [mitochondria] => ATP [mitochondria] + CoA [mitochondria] + itaconate [mitochondria]. (No2), encoded by SUCLG1.
- 1.6947e-05 prot_Q96I99 [extracellular] + pmet_HMR_8663 [mitochondria] => ATP [mitochondria] + CoA [mitochondria] + itaconate [mitochondria]. (No3), encoded by SUCLG2.
- pmet_HMR_8662 [mitochondria] + 6.8927e-06 prot_P53597 [extracellular] => GDP [mitochondria] + itaconyl-CoA [mitochondria] + Pi [mitochondria]. (No2), encoded by SUCLG1.
- pmet_HMR_8662 [mitochondria] + 1.6947e-05 prot_Q96I99 [extracellular] => GDP [mitochondria] + itaconyl-CoA [mitochondria] + Pi [mitochondria]. (No3), encoded by SUCLG2.
- ADP + mesaconyl-CoA + Pi => pmet_HMR_8667 in the mitochondria. (arm), encoded by SUCLA2 or SUCLG1 or SUCLG2.
- 1.2626e-05 prot_Q9P2R7 [extracellular] + pmet_HMR_8667 [mitochondria] => ATP [mitochondria] + CoA [mitochondria] + mesaconate [mitochondria]. (No1), encoded by SUCLA2.
- CoA + GTP + mesaconate => pmet_HMR_8668 in the mitochondria. (arm), encoded by SUCLA2 or SUCLG1 or SUCLG2.
- 6.8927e-06 prot_Q9P2R7 [extracellular] + pmet_HMR_8668 [mitochondria] => GDP [mitochondria] + mesaconyl-CoA [mitochondria] + Pi [mitochondria]. (No1), encoded by SUCLA2.
- GDP + mesaconyl-CoA + Pi => pmet_HMR_8668_REV in the mitochondria. (reversible) (arm), encoded by SUCLA2 or SUCLG1 or SUCLG2.
- 9.9206e-07 prot_Q9P2R7 [extracellular] + pmet_HMR_8668_REV [mitochondria] => CoA [mitochondria] + GTP [mitochondria] + mesaconate [mitochondria]. (reversible) (No1), encoded by SUCLA2.
- ATP + CoA + mesaconate => pmet_HMR_8667_REV in the mitochondria. (reversible) (arm), encoded by SUCLA2 or SUCLG1 or SUCLG2.
- 4.7241e-06 prot_Q9P2R7 [extracellular] + pmet_HMR_8667_REV [mitochondria] => ADP [mitochondria] + mesaconyl-CoA [mitochondria] + Pi [mitochondria]. (reversible) (No1), encoded by SUCLA2.
- 4.7241e-06 prot_P53597 [extracellular] + pmet_HMR_8667_REV [mitochondria] => ADP [mitochondria] + mesaconyl-CoA [mitochondria] + Pi [mitochondria]. (reversible) (No2), encoded by SUCLG1.
- 1.6947e-05 prot_Q96I99 [extracellular] + pmet_HMR_8667_REV [mitochondria] => ADP [mitochondria] + mesaconyl-CoA [mitochondria] + Pi [mitochondria]. (reversible) (No3), encoded by SUCLG2.
- 9.9206e-07 prot_P53597 [extracellular] + pmet_HMR_8668_REV [mitochondria] => CoA [mitochondria] + GTP [mitochondria] + mesaconate [mitochondria]. (reversible) (No2), encoded by SUCLG1.
- 1.6947e-05 prot_Q96I99 [extracellular] + pmet_HMR_8668_REV [mitochondria] => CoA [mitochondria] + GTP [mitochondria] + mesaconate [mitochondria]. (reversible) (No3), encoded by SUCLG2.
- 6.8927e-06 prot_P53597 [extracellular] + pmet_HMR_8668 [mitochondria] => GDP [mitochondria] + mesaconyl-CoA [mitochondria] + Pi [mitochondria]. (No2), encoded by SUCLG1.
- 1.6947e-05 prot_Q96I99 [extracellular] + pmet_HMR_8668 [mitochondria] => GDP [mitochondria] + mesaconyl-CoA [mitochondria] + Pi [mitochondria]. (No3), encoded by SUCLG2.
- 1.2626e-05 prot_P53597 [extracellular] + pmet_HMR_8667 [mitochondria] => ATP [mitochondria] + CoA [mitochondria] + mesaconate [mitochondria]. (No2), encoded by SUCLG1.
- 1.6947e-05 prot_Q96I99 [extracellular] + pmet_HMR_8667 [mitochondria] => ATP [mitochondria] + CoA [mitochondria] + mesaconate [mitochondria]. (No3), encoded by SUCLG2.

Genes: SUCLA2, SUCLG1, SUCLG2

Subsystem: C5-branched dibasic acid metabolism